A KEGG organism pathway
Organism: Bacillus amyloliquefaciens LL3 (Prokaryotes > Bacteria > Bacilli > Bacillus)
Projected from a reference pathway through KEGG orthologs, so not all of it need apply to this organism.

[Reactions]
  di-trans,poly-cis-Undecaprenyl diphosphate => di-trans,poly-cis-Undecaprenyl phosphate. di-trans,poly-cis-Undecaprenyl diphosphate + H2O <=> di-trans,poly-cis-Undecaprenyl phosphate + Orthophosphate (R05627, EC 3.6.1.27). Catalysed by undecaprenyl-diphosphatase: yubB (LL3_03181); undecaprenyl-diphosphatase: bcrC (LL3_03798).
  UDP-N-acetyl-D-glucosamine + di-trans,poly-cis-Undecaprenyl phosphate => beta-GlcNAc-P-undecaprenol. UDP-N-acetyl-D-glucosamine + di-trans,poly-cis-Undecaprenyl phosphate <=> UDP + beta-GlcNAc-P-undecaprenol (R12808). Catalysed by lipoteichoic acid polyisoprenyl-phosphate beta-N-acetylglucosaminyltransferase: csbB (LL3_00881).
  beta-GlcNAc-P-undecaprenol + Polyglycerolphosphate lipoteichoic acid => (DAG)1 (Glc)2 (GlcNAc)1 (Gro)2 (*)1 (P)2. n beta-GlcNAc-P-undecaprenol + Polyglycerolphosphate lipoteichoic acid <=> n di-trans,poly-cis-Undecaprenyl phosphate + G13185 (R12811). Catalysed by lipoteichoic acid glycosylation protein: LL3_00882.
  D-Alanine + (DAG)1 (Glc)2 (GlcNAc)1 (Gro)2 (*)1 (P)2 => (Ala)1 (DAG)1 (Glc)2 (GlcNAc)1 (Gro)2 (*)1 (P)2. ATP + D-Alanine + G13185 <=> AMP + Diphosphate + G13186 (R12812, EC 6.1.1.13). Catalysed by D-alanine--poly(phosphoribitol) ligase subunit 1: dltA (LL3_03999); membrane protein involved in D-alanine export: dltB (LL3_04000); D-alanine transfer protein: dltD (LL3_04002); D-alanine--poly(phosphoribitol) ligase subunit 2: dltC (LL3_04001).
  D-Alanine + (DAG)1 (Gal)2 (Glc)1 (Gro)2 (*)1 (P)2 => (Ala)1 (DAG)1 (Gal)2 (Glc)1 (Gro)2 (*)1 (P)2. ATP + D-Alanine + G13192 <=> AMP + Diphosphate + G13193 (R12904, EC 6.1.1.13). Catalysed by D-alanine--poly(phosphoribitol) ligase subunit 1: dltA; membrane protein involved in D-alanine export: dltB; D-alanine transfer protein: dltD; D-alanine--poly(phosphoribitol) ligase subunit 2: dltC.
  UDP-N-acetyl-D-glucosamine + di-trans,poly-cis-Undecaprenyl phosphate => N-Acetyl-alpha-D-glucosaminyl-diphospho-ditrans,octacis-undecaprenol. UDP-N-acetyl-D-glucosamine + di-trans,poly-cis-Undecaprenyl phosphate <=> N-Acetyl-alpha-D-glucosaminyl-diphospho-ditrans,octacis-undecaprenol + UMP (R12859, EC 2.7.8.33). Catalysed by UDP-GlcNAc:undecaprenyl-phosphate/decaprenyl-phosphate GlcNAc-1-phosphate transferase: tagO (LL3_03688).
  N-Acetyl-alpha-D-glucosaminyl-diphospho-ditrans,octacis-undecaprenol + UDP-N-acetyl-D-mannosamine => N-Acetyl-beta-D-mannosaminyl-(1->4)-N-acetyl-alpha-D-glucosaminyl-diphospho-ditrans,octacis-undecaprenol. UDP-N-acetyl-D-mannosamine + N-Acetyl-alpha-D-glucosaminyl-diphospho-ditrans,octacis-undecaprenol <=> N-Acetyl-beta-D-mannosaminyl-(1->4)-N-acetyl-alpha-D-glucosaminyl-diphospho-ditrans,octacis-undecaprenol + UDP (R06129, EC 2.4.1.187). Catalysed by N-acetylglucosaminyldiphosphoundecaprenol N-acetyl-beta-D-mannosaminyltransferase: tagA (LL3_03709).
  N-Acetyl-beta-D-mannosaminyl-(1->4)-N-acetyl-alpha-D-glucosaminyl-diphospho-ditrans,octacis-undecaprenol + CDP-glycerol => 4-O-[(2R)-1-Glycerophospho]-N-acetyl-beta-D-mannosaminyl-(1->4)-N-acetyl-alpha-D-glucosaminyl-diphospho-ditrans,octacis-undecaprenol. CDP-glycerol + N-Acetyl-beta-D-mannosaminyl-(1->4)-N-acetyl-alpha-D-glucosaminyl-diphospho-ditrans,octacis-undecaprenol <=> CMP + 4-O-[(2R)-1-Glycerophospho]-N-acetyl-beta-D-mannosaminyl-(1->4)-N-acetyl-alpha-D-glucosaminyl-diphospho-ditrans,octacis-undecaprenol (R12860, EC 2.7.8.44). Catalysed by teichoic acid glycerol-phosphate primase: tagB (LL3_03710).
  CDP-glycerol + 4-O-[(2R)-1-Glycerophospho]-N-acetyl-beta-D-mannosaminyl-(1->4)-N-acetyl-alpha-D-glucosaminyl-diphospho-ditrans,octacis-undecaprenol => PolyGroP-WTA. n CDP-glycerol + 4-O-[(2R)-1-Glycerophospho]-N-acetyl-beta-D-mannosaminyl-(1->4)-N-acetyl-alpha-D-glucosaminyl-diphospho-ditrans,octacis-undecaprenol <=> n CMP + PolyGroP-WTA (R12861, EC 2.7.8.12). Catalysed by CDP-glycerol glycerophosphotransferase: tagF (LL3_03706).
  PolyGroP-WTA + UDP-D-glucose => alpha-Glycosylated WTA. n UDP-D-glucose + PolyGroP-WTA <=> n UDP + alpha-Glycosylated WTA (R12862, EC 2.4.1.52). Catalysed by poly(glycerol-phosphate) alpha-glucosyltransferase: tagE (LL3_03707).
  D-Alanine + alpha-Glycosylated WTA => (Ala)1 (Glc)1 (GlcNAc)1 (Gro)2 (ManNAc)1 (*)1 (P)2 (PP-Und)1. ATP + D-Alanine + alpha-Glycosylated WTA <=> AMP + Diphosphate + G13180 (R12863, EC 6.1.1.13). Catalysed by D-alanine--poly(phosphoribitol) ligase subunit 1: dltA; membrane protein involved in D-alanine export: dltB; D-alanine transfer protein: dltD; D-alanine--poly(phosphoribitol) ligase subunit 2: dltC.
  D-Alanine + beta-Glycosylated WTA => (Ala)1 (Glc)1 (GlcNAc)1 (Gro)1 (ManNAc)1 (Rib-ol)2 (*)1 (P)3 (PP-Und)1. ATP + D-Alanine + beta-Glycosylated WTA <=> AMP + Diphosphate + G13171 (R12867, EC 6.1.1.13). Catalysed by D-alanine--poly(phosphoribitol) ligase subunit 1: dltA; membrane protein involved in D-alanine export: dltB; D-alanine transfer protein: dltD; D-alanine--poly(phosphoribitol) ligase subunit 2: dltC.
  D-Alanine + alpha-O-GlcNAcylated WTA => (Ala)1 (GlcNAc)2 (Gro)2 (ManNAc)1 (Rib-ol)1 (*)1 (P)3 (PP-Und)1. ATP + D-Alanine + alpha-O-GlcNAcylated WTA <=> AMP + Diphosphate + G13175 (R12871, EC 6.1.1.13). Catalysed by D-alanine--poly(phosphoribitol) ligase subunit 1: dltA; membrane protein involved in D-alanine export: dltB; D-alanine transfer protein: dltD; D-alanine--poly(phosphoribitol) ligase subunit 2: dltC.
  D-Alanine + beta-O-GlcNAcylated WTA => (Ala)1 (GlcNAc)2 (Gro)2 (ManNAc)1 (Rib-ol)1 (*)1 (P)3 (PP-Und)1. ATP + D-Alanine + beta-O-GlcNAcylated WTA <=> AMP + Diphosphate + G13177 (R12873, EC 6.1.1.13). Catalysed by D-alanine--poly(phosphoribitol) ligase subunit 1: dltA; membrane protein involved in D-alanine export: dltB; D-alanine transfer protein: dltD; D-alanine--poly(phosphoribitol) ligase subunit 2: dltC.
  D-Alanine + (GlcNAc)2 (Gro)2 (ManNAc)1 (Rib-ol)1 (*)1 (P)3 (PP-Und)1 => (Ala)1 (GlcNAc)2 (Gro)2 (ManNAc)1 (Rib-ol)1 (*)1 (P)3 (PP-Und)1. ATP + D-Alanine + G13178 <=> AMP + Diphosphate + G13179 (R12875, EC 6.1.1.13). Catalysed by D-alanine--poly(phosphoribitol) ligase subunit 1: dltA; membrane protein involved in D-alanine export: dltB; D-alanine transfer protein: dltD; D-alanine--poly(phosphoribitol) ligase subunit 2: dltC.
  UDP-D-glucose + 1,2-Diacyl-sn-glycerol => beta-Glc-DAG. UDP-D-glucose + 1,2-Diacyl-sn-glycerol <=> UDP + beta-Glc-DAG (R12898, EC 2.4.1.315). Catalysed by processive 1,2-diacylglycerol beta-glucosyltransferase: ugtP (LL3_02197).
  UDP-D-glucose + beta-Glc-DAG => Glc2-DAG. UDP-D-glucose + beta-Glc-DAG <=> UDP + Glc2-DAG (R12899, EC 2.4.1.315). Catalysed by processive 1,2-diacylglycerol beta-glucosyltransferase: ugtP.
  Phosphatidylglycerol + Glc2-DAG => GroP-Glc2DAG. Phosphatidylglycerol + Glc2-DAG <=> 1,2-Diacyl-sn-glycerol + GroP-Glc2DAG (R12900, EC 2.7.8.20). Catalysed by lipoteichoic acid synthase: yfnI (LL3_00747), ltaS (LL3_00795), yvgJ (LL3_03460), yvgJ (LL3_03461).
  Phosphatidylglycerol + GroP-Glc2DAG => Polyglycerolphosphate lipoteichoic acid. n Phosphatidylglycerol + GroP-Glc2DAG <=> n 1,2-Diacyl-sn-glycerol + Polyglycerolphosphate lipoteichoic acid (R12901). Catalysed by lipoteichoic acid synthase: yfnI, ltaS, yvgJ.
  Phosphatidylglycerol + GroP-Gal-Glc-DAG => Polyglycerolphosphate lipoteichoic acid. n Phosphatidylglycerol + GroP-Gal-Glc-DAG <=> n 1,2-Diacyl-sn-glycerol + Polyglycerolphosphate lipoteichoic acid (R12813). Catalysed by lipoteichoic acid synthase: yfnI, ltaS, yvgJ.

[Other genes on the map]
  yvhJ (LL3_03687): putative membrane bound transcriptional regulator [K01005; EC 2.7.8.-]
  lytR (LL3_03700): membrane-bound transcriptional regulator [K01005; EC 2.7.8.-]
  ywtF (LL3_03719): putative transcriptional regulator [K01005; EC 2.7.8.-]

The pathway described above: Teichoic acid biosynthesis - Bacillus amyloliquefaciens LL3
KEGG pathway bql00552
Class: Metabolism > Glycan biosynthesis and metabolism
